# Novobiocin biosynthesis - Acinetobacter baumannii AbH12O-A2
KEGG pathway abk00401
Organism: Acinetobacter baumannii AbH12O-A2 (Prokaryotes > Bacteria > other Gammaproteobacteria > Acinetobacter)
Projected from a reference pathway through KEGG orthologs, so not all of it need apply to this organism.
Class: Metabolism > Biosynthesis of other secondary metabolites

Reactions:
L-Tyrosine <=> 3-(4-Hydroxyphenyl)pyruvate. L-Tyrosine + 2-Oxoglutarate <=> 3-(4-Hydroxyphenyl)pyruvate + L-Glutamate (R00734, EC 2.6.1.1, 2.6.1.57, 2.6.1.9). Catalysed by aspartate aminotransferase: LX00_13670; histidinol-phosphate aminotransferase: LX00_03135; aromatic-amino-acid transaminase: LX00_00565.
Prephenate => 3-(4-Hydroxyphenyl)pyruvate. Prephenate + NAD+ <=> 3-(4-Hydroxyphenyl)pyruvate + CO2 + NADH + H+ (R01728, EC 1.3.1.12). Catalysed by cyclohexadieny/prephenate dehydrogenase / 3-phosphoshikimate 1-carboxyvinyltransferase: LX00_12305.
